Murein Recycling in an organism or community that the file does not name
Subsystem of SRR9275195.asm1 (Gibbons-Lab/2021_microbiome_course_data), a genome-scale metabolic model of an organism or community that the file does not name. It holds 26 reactions and 10 genes.
The model file names no subsystems; reactions are grouped by the subsystem or pathway that their identifiers have in BiGG, VMH, KEGG or MetaCyc, so a group may be only a fragment of its pathway.

reaction | equation | compartment | EC | gene rule | PMID
ALAALAD: D-alanine-D-alanine dipeptidase | D-Alanyl-D-alanine + H2O → 2 D-Alanine | cytosol | 3.4.13.22 | k141_43_9 | -
LALGP: L-alanyl-gamma-L-glutamate peptidase | L-alanine-L-glutamate + H2O → L-Alanine + L-Glutamate | cytosol | 3.4.13.18 | - | -
MDDEP4pp: Murein D,D-endopeptidase (murein4px4px4p) (periplasm) | H2O + Three disacharide linked murein units (tetrapeptide crosslinked tetrapeptide (A2pm->D-ala) & tetrapeptide corsslinked tetrapeptide (A2pm->D-ala)) (middle of chain) → Three disacharide linked murein units (tetrapeptide crosslinked tetrapeptide (A2pm->D-ala), one uncrosslinked tetrapaptide) (middle of chain) | periplasm | - | - | -
MLTGY4pp: Murein lytic transglycosylase (murein4px4p4p) (periplasm) | Three disacharide linked murein units (tetrapeptide crosslinked tetrapeptide (A2pm->D-ala), one uncrosslinked tetrapaptide) (middle of chain) → N-Acetyl-D-glucosamine(anhydrous)N-Acetylmuramyl-tetrapeptide + Two disacharide linked murein units, tetrapeptide corsslinked tetrapeptide (A2pm->D-ala) (middle of chain) | periplasm | - | k141_14_115 | -
AGM4PApp: N-Acetyl-D-glucosamine(anhydrous)N-Acetylmuramyl-tetrapeptide amidase (periplasm) | N-Acetyl-D-glucosamine(anhydrous)N-Acetylmuramyl-tetrapeptide + H2O → L-alanine-D-glutamate-meso-2,6-diaminoheptanedioate-D-alanine + N-Acetyl-D-glucosamine(anhydrous)N-Acetylmuramic acid | periplasm | - | - | -
4PEPTabcpp: Tetrapeptide (LalaDgluMdapDala) transport via ABC system (periplasm) | L-alanine-D-glutamate-meso-2,6-diaminoheptanedioate-D-alanine [periplasm] + ATP [cytosol] + H2O [cytosol] → L-alanine-D-glutamate-meso-2,6-diaminoheptanedioate-D-alanine [cytosol] + ADP [cytosol] + H+ [cytosol] + Phosphate [cytosol] | several | - | k141_3_101 or (k141_3_101 and k141_45_204) or (k141_3_101 and k141_3_103 and k141_45_205) or (k141_3_101 and k141_45_204 and k141_45_205) or (k141_45_201 and k141_45_204 and k141_45_205) | -
UM4PL: UDP-N-acetylmuramate:L-alanyl-gamma-D-glutamyl-meso-diaminopimelate-D-alanine ligase | L-alanine-D-glutamate-meso-2,6-diaminoheptanedioate-D-alanine + ATP + UDP-N-acetylmuramate → ADP + H+ + Phosphate + UDP-N-acetylmuramoyl-L-alanyl-D-gamma-glutamyl-meso-2,6-diaminopimelate-D-alanine | cytosol | - | k141_3_127 | -
UM4PCP: UDP-N-acetylmuramoyl-L-alanyl-D-gamma-glutamyl-meso-2,6-diaminopimelate-D-alanine L,D-carboxypeptidase | H2O + UDP-N-acetylmuramoyl-L-alanyl-D-gamma-glutamyl-meso-2,6-diaminopimelate-D-alanine → D-Alanine + UDP-N-acetylmuramoyl-L-alanyl-D-gamma-glutamyl-meso-2,6-diaminopimelate | cytosol | - | - | -
AGM4Pt2pp: GlcNAc-anhMurNAc tetrapeptide transport in via proton symport (periplasm) | N-Acetyl-D-glucosamine(anhydrous)N-Acetylmuramyl-tetrapeptide [periplasm] + H+ [periplasm] → N-Acetyl-D-glucosamine(anhydrous)N-Acetylmuramyl-tetrapeptide [cytosol] + H+ [cytosol] | several | - | - | -
AGM4PH: N-Acetyl-D-glucosamine(anhydrous)N-Acetylmuramyl-tetrapeptide beta -1,4-N-acetylglucosaminidase | N-Acetyl-D-glucosamine(anhydrous)N-Acetylmuramyl-tetrapeptide + H2O → N-Acetyl-D-glucosamine + 1,6-anhydrous-N-Acetylmuramyl-tetrapeptide | cytosol | - | k141_3_118 | -
ACGAMK: N-acetylglucosamine kinase | N-Acetyl-D-glucosamine + ATP → N-Acetyl-D-glucosamine 6-phosphate + ADP + H+ | cytosol | 2.7.1.59 | - | -
AM4PA: Anhydrous-N-Acetylmuramyl-tetrapeptide amidase | 1,6-anhydrous-N-Acetylmuramyl-tetrapeptide + H2O → L-alanine-D-glutamate-meso-2,6-diaminoheptanedioate-D-alanine + 1,6-anhydrous-N-Acetylmuramate | cytosol | - | - | -
ANHMK: 1,6-anhydrous-N-Acetylmuramate kinase | 1,6-anhydrous-N-Acetylmuramate + ATP + H2O → N-acetylmuramate 6-phosphate + ADP + H+ | cytosol | - | - | -
MDDEP1pp: Murein D,D-endopeptidase (murein4px4p) (periplasm) | H2O + Two disacharide linked murein units, tetrapeptide corsslinked tetrapeptide (A2pm->D-ala) (middle of chain) → Two linked disacharide tetrapeptide murein units (uncrosslinked, middle of chain) | periplasm | - | - | -
MLTGY1pp: Murein lytic transglycosylase (murein4p4p) (periplasm) | Two linked disacharide tetrapeptide murein units (uncrosslinked, middle of chain) → 2 N-Acetyl-D-glucosamine(anhydrous)N-Acetylmuramyl-tetrapeptide | periplasm | - | k141_14_115 | -
MLDEP1pp: Murein L,D-endopeptidase (murein3px3p) (periplasm) | H2O + Two disacharide linked murein units, tripeptide crosslinked tripeptide (A2pm->A2pm) (middle of chain) → Two linked disacharide tripeptide murein units (uncrosslinked, middle of chain) | periplasm | - | - | -
MLTGY3pp: Murein lytic transglycosylase (murein3p3p) (periplasm) | Two linked disacharide tripeptide murein units (uncrosslinked, middle of chain) → 2 N-Acetyl-D-glucosamine(anhydrous)N-Acetylmuramyl-tripeptide | periplasm | - | k141_14_115 | -
AGM3PApp: N-Acetyl-D-glucosamine(anhydrous)N-Acetylmuramyl-tripeptide amidase (periplasm) | N-Acetyl-D-glucosamine(anhydrous)N-Acetylmuramyl-tripeptide + H2O → L-alanine-D-glutamate-meso-2,6-diaminoheptanedioate + N-Acetyl-D-glucosamine(anhydrous)N-Acetylmuramic acid | periplasm | - | - | -
3PEPTabcpp: Tripeptide (LalaDgluMdap) transport via ABC system (periplasm) | L-alanine-D-glutamate-meso-2,6-diaminoheptanedioate [periplasm] + ATP [cytosol] + H2O [cytosol] → L-alanine-D-glutamate-meso-2,6-diaminoheptanedioate [cytosol] + ADP [cytosol] + H+ [cytosol] + Phosphate [cytosol] | several | - | k141_3_101 or (k141_3_101 and k141_3_103 and k141_6_17) or (k141_3_101 and k141_45_204 and k141_45_205) or (k141_3_101 and k141_45_204 and k141_6_17) or (k141_45_201 and k141_45_204 and k141_6_17) | -
UM3PL: UDP-N-acetylmuramate:L-alanyl-gamma-D-glutamyl-meso-diaminopimelate ligase | L-alanine-D-glutamate-meso-2,6-diaminoheptanedioate + ATP + UDP-N-acetylmuramate → ADP + H+ + Phosphate + UDP-N-acetylmuramoyl-L-alanyl-D-gamma-glutamyl-meso-2,6-diaminopimelate | cytosol | - | k141_3_127 | -
AGM3Pt2pp: GlcNAc-anhMurNAc tripeptide transport in via proton symport (periplasm) | N-Acetyl-D-glucosamine(anhydrous)N-Acetylmuramyl-tripeptide [periplasm] + H+ [periplasm] → N-Acetyl-D-glucosamine(anhydrous)N-Acetylmuramyl-tripeptide [cytosol] + H+ [cytosol] | several | - | - | -
AGM3PA: N-Acetyl-D-glucosamine(anhydrous)N-Acetylmuramyl-tripeptide amidase | N-Acetyl-D-glucosamine(anhydrous)N-Acetylmuramyl-tripeptide + H2O → L-alanine-D-glutamate-meso-2,6-diaminoheptanedioate + N-Acetyl-D-glucosamine(anhydrous)N-Acetylmuramic acid | cytosol | - | - | -
AGMH: N-Acetyl-D-glucosamine(anhydrous)N-Acetylmuramyl beta -1,4-N-acetylglucosaminidase | N-Acetyl-D-glucosamine(anhydrous)N-Acetylmuramic acid + H2O → N-Acetyl-D-glucosamine + 1,6-anhydrous-N-Acetylmuramate | cytosol | - | k141_3_118 | -
AGM3PH: N-Acetyl-D-glucosamine(anhydrous)N-Acetylmuramyl-tripeptide beta -1,4-N-acetylglucosaminidase | N-Acetyl-D-glucosamine(anhydrous)N-Acetylmuramyl-tripeptide + H2O → N-Acetyl-D-glucosamine + 1,6-anhydrous-N-Acetylmuramyl-tripeptide | cytosol | - | k141_3_118 | -
AM3PA: Anhydrous-N-Acetylmuramyl-tripeptide amidase | 1,6-anhydrous-N-Acetylmuramyl-tripeptide + H2O → L-alanine-D-glutamate-meso-2,6-diaminoheptanedioate + 1,6-anhydrous-N-Acetylmuramate | cytosol | - | - | -
MLTGY2pp: Murein lytic transglycosylase (murein4p3p) (periplasm) | Two linked disacharide tetrapeptide and tripeptide murein units (uncrosslinked, middle of chain) → N-Acetyl-D-glucosamine(anhydrous)N-Acetylmuramyl-tripeptide + N-Acetyl-D-glucosamine(anhydrous)N-Acetylmuramyl-tetrapeptide | periplasm | - | k141_14_115 | -

Genes: k141_3_101, k141_3_103, k141_6_17, k141_45_204, k141_45_205, k141_45_201, k141_3_118, k141_43_9, k141_14_115, k141_3_127